Phosphatidylcholine Biosynthesis PC(22:0/15:0) (SMP0014797, PW015668)

Organism: Homo sapiens
Category: Metabolite Pathway / Metabolic

Description
Phosphatidylcholines (PC) are a class of phospholipids that incorporate a phosphocholine headgroup into a diacylglycerol backbone. They are the most abundant phospholipid in eukaryotic cell membranes and has both structural and signalling roles. In eukaryotes, there exist two phosphatidylcholine biosynthesis pathways: the Kennedy pathway and the methylation pathway. The Kennedy pathway begins with the direct phosphorylation of free choline into phosphocholine followed by conversion into CDP-choline and subsequently phosphatidylcholine. It is the major synthesis route in animals. The methylation pathway involves the 3 successive methylations of phosphatidylethanolamine to form phosphatidylcholine. The first reaction of the Kennedy pathway involves the cytosol-localized enzyme choline/ethanolamine kinase catalyzing the conversion of choline into phosphocholine. Second, choline-phosphate cytidylyltransferase, localized to the endoplasmic reticulum membrane, catalyzes the conversion of phosphocholine to CDP-choline. Last, choline/ethanolaminephosphotransferase catalyzes phosphatidylcholine biosynthesis from CDP-choline. It requires either magnesium or manganese ions as cofactors. A parallel Kennedy pathway forms phosphatidylethanolamine from ethanolamine - the only difference being a different enzyme, ethanolamine-phosphate cytidylyltransferase, catalyzing the second step. Phosphatidylethanolamine is also synthesized from phosphatidylserine in the mitochondrial membrane by phosphatidylserine decarboxylase. Phosphatidylethanolamine funnels into the methylation pathway in which phosphatidylethanolamine N-methyltransferase (PEMT) then catalyzes three sequential N-methylation steps to convert phosphatidylethanolamine to phosphatidylcholine. PEMT uses S-adenosyl-L-methionine as a methyl donor.

Reactions
1. Ethanolamine + Adenosine triphosphate => Adenosine diphosphate + Hydrogen Ion + O-Phosphoethanolamine; catalyst: Choline kinase alpha (CHKA); EC 2.7.1.82
2. Cytidine triphosphate + O-Phosphoethanolamine => CDP-Ethanolamine + Pyrophosphate; catalyst: Ethanolamine-phosphate cytidylyltransferase (PCYT2); EC 2.7.7.14
3. DG(22:0/15:0/0:0) + CDP-Ethanolamine => Cytidine monophosphate + PE(22:0/15:0); catalyst: Choline/ethanolaminephosphotransferase 1 (CEPT1)
4. PE(22:0/15:0) + S-Adenosylmethionine => S-Adenosylhomocysteine + PE-NMe(22:0/15:0); catalyst: Phosphatidylethanolamine N-methyltransferase (PEMT)
5. PE-NMe(22:0/15:0) + S-Adenosylmethionine => S-Adenosylhomocysteine + PE-NMe2(22:0/15:0); catalyst: Phosphatidylethanolamine N-methyltransferase (PEMT); EC 2.1.1.71
6. PE-NMe2(22:0/15:0) + S-Adenosylmethionine => PC(22:0/15:0) + S-Adenosylhomocysteine; catalyst: Phosphatidylethanolamine N-methyltransferase (PEMT); EC 2.1.1.71
7. Choline + Adenosine triphosphate => Adenosine diphosphate + Phosphorylcholine; catalyst: Choline kinase alpha (CHKA)
8. Cytidine triphosphate + Phosphorylcholine => CDP-Choline + Pyrophosphate; catalyst: Choline-phosphate cytidylyltransferase A (PCYT1A); EC 2.7.7.15
9. DG(22:0/15:0/0:0) + CDP-Choline => Cytidine monophosphate + PC(22:0/15:0) + Hydrogen Ion; catalyst: Choline/ethanolaminephosphotransferase 1 (CEPT1)
10. PS(22:0/15:0) => PE(22:0/15:0) + Carbon dioxide; catalyst: Phosphatidylserine decarboxylase proenzyme (PISD)

Proteins
Phosphatidylethanolamine N-methyltransferase (PEMT, Q9UBM1); Phosphatidylserine decarboxylase proenzyme (PISD, Q9UG56); Ethanolamine-phosphate cytidylyltransferase (PCYT2, Q99447); Choline/ethanolaminephosphotransferase 1 (CEPT1, Q9Y6K0); Choline kinase alpha (CHKA, P35790); Choline-phosphate cytidylyltransferase A (PCYT1A, P49585)

Metabolites
Adenosine diphosphate; Adenosine triphosphate; CDP-Choline; CDP-Ethanolamine; Carbon dioxide; Choline; Cytidine monophosphate; Cytidine triphosphate; DG(22:0/15:0/0:0); Ethanolamine; Hydrogen Ion; O-Phosphoethanolamine; PC(22:0/15:0); PE(22:0/15:0); PE-NMe(22:0/15:0); PE-NMe2(22:0/15:0); PS(22:0/15:0); Phosphorylcholine; Pyrophosphate; S-Adenosylhomocysteine; S-Adenosylmethionine

References
PMID 19915674, PMID 22791820, PMID 10893425, PMID 24387990, PMID 24387991, PMID 7918629, PMID 9083101, PMID 14702039